A KEGG organism pathway
Organism: Pectobacterium atrosepticum 21A (Prokaryotes > Bacteria > Enterobacteria > Pectobacterium)
Derived from the reference map by orthology, which does not show that the pathway is active here.

## Reaction sequence 1
1) Pyruvate => (S)-2-Acetolactate. (S)-2-Acetolactate + CO2 <=> 2 Pyruvate (R00226, EC 2.2.1.6). Catalysed by acetolactate synthase I/II/III large subunit: ilvI (GZ59_38240), ilvB (GZ59_38470), budB (GZ59_06480), ilvG (GZ59_42930), GZ59_14650; acetolactate synthase I/III small subunit: ilvH (GZ59_38230), GZ59_38480; acetolactate synthase II small subunit: ilvM (GZ59_42920).
2) (S)-2-Acetolactate <=> 3-Hydroxy-3-methyl-2-oxobutanoic acid (R05071, EC 1.1.1.86). Catalysed by ketol-acid reductoisomerase: ilvC (GZ59_42850).
3) 3-Hydroxy-3-methyl-2-oxobutanoic acid <=> (R)-2,3-Dihydroxy-3-methylbutanoate. (R)-2,3-Dihydroxy-3-methylbutanoate + NADP+ <=> 3-Hydroxy-3-methyl-2-oxobutanoic acid + NADPH + H+ (R04440, EC 1.1.1.86). Catalysed by ketol-acid reductoisomerase: ilvC.
* Alternative to steps 2-3: (S)-2-Acetolactate => (R)-2,3-Dihydroxy-3-methylbutanoate. (R)-2,3-Dihydroxy-3-methylbutanoate + NADP+ <=> (S)-2-Acetolactate + NADPH + H+ (R04439, EC 1.1.1.86). Catalysed by ketol-acid reductoisomerase: ilvC.
4) (R)-2,3-Dihydroxy-3-methylbutanoate => 3-Methyl-2-oxobutanoic acid. (R)-2,3-Dihydroxy-3-methylbutanoate <=> 3-Methyl-2-oxobutanoic acid + H2O (R04441, EC 4.2.1.9). Catalysed by dihydroxy-acid dehydratase: ilvD (GZ59_42900).
5) 3-Methyl-2-oxobutanoic acid => L-Valine. L-Valine + 2-Oxoglutarate <=> 3-Methyl-2-oxobutanoic acid + L-Glutamate (R01214, EC 2.6.1.42). Catalysed by branched-chain amino acid aminotransferase: ilvE (GZ59_42910), GZ59_29800.
6) New starting compound: 2-Oxobutanoate => (S)-2-Aceto-2-hydroxybutanoate. Pyruvate + 2-Oxobutanoate <=> (S)-2-Aceto-2-hydroxybutanoate + CO2 (R08648, EC 2.2.1.6). Catalysed by acetolactate synthase I/II/III large subunit: ilvI, ilvB, budB, ilvG, GZ59_14650; acetolactate synthase I/III small subunit: ilvH, GZ59_38480; acetolactate synthase II small subunit: ilvM.
7) (S)-2-Aceto-2-hydroxybutanoate <=> (R)-3-Hydroxy-3-methyl-2-oxopentanoate (R05069, EC 1.1.1.86). Catalysed by ketol-acid reductoisomerase: ilvC.
8) (R)-3-Hydroxy-3-methyl-2-oxopentanoate <=> (R)-2,3-Dihydroxy-3-methylpentanoate. (R)-2,3-Dihydroxy-3-methylpentanoate + NADP+ <=> (R)-3-Hydroxy-3-methyl-2-oxopentanoate + NADPH + H+ (R05068, EC 1.1.1.86). Catalysed by ketol-acid reductoisomerase: ilvC.
9) (R)-2,3-Dihydroxy-3-methylpentanoate => (S)-3-Methyl-2-oxopentanoic acid. (R)-2,3-Dihydroxy-3-methylpentanoate <=> (S)-3-Methyl-2-oxopentanoic acid + H2O (R05070, EC 4.2.1.9). Catalysed by dihydroxy-acid dehydratase: ilvD.
10) (S)-3-Methyl-2-oxopentanoic acid => L-Isoleucine. L-Isoleucine + 2-Oxoglutarate <=> (S)-3-Methyl-2-oxopentanoic acid + L-Glutamate (R02199, EC 2.6.1.42). Catalysed by branched-chain amino acid aminotransferase: ilvE, GZ59_29800.

## Reaction sequence 2
1) 3-Methyl-2-oxobutanoic acid + Acetyl-CoA => alpha-Isopropylmalate. alpha-Isopropylmalate + CoA <=> Acetyl-CoA + 3-Methyl-2-oxobutanoic acid + H2O (R01213, EC 2.3.3.13). Catalysed by 2-isopropylmalate synthase: leuA (GZ59_38270).
2) alpha-Isopropylmalate <=> (2R,3S)-3-Isopropylmalate. alpha-Isopropylmalate <=> 2-Isopropylmaleate + H2O (R03968, EC 4.2.1.33). Catalysed by 3-isopropylmalate/(R)-2-methylmalate dehydratase large subunit: leuC (GZ59_38290); 3-isopropylmalate/(R)-2-methylmalate dehydratase small subunit: leuD (GZ59_38300). Then: (2R,3S)-3-Isopropylmalate <=> 2-Isopropylmaleate + H2O (R04001, EC 4.2.1.33). Catalysed by 3-isopropylmalate/(R)-2-methylmalate dehydratase large subunit: leuC; 3-isopropylmalate/(R)-2-methylmalate dehydratase small subunit: leuD.
3) (2R,3S)-3-Isopropylmalate => 4-Methyl-2-oxopentanoate. (2R,3S)-3-Isopropylmalate + NAD+ <=> (2S)-2-Isopropyl-3-oxosuccinate + NADH + H+ (R04426, EC 1.1.1.85). Catalysed by 3-isopropylmalate dehydrogenase: leuB (GZ59_38280). Then: 4-Methyl-2-oxopentanoate + CO2 <=> (2S)-2-Isopropyl-3-oxosuccinate (R01652). Non-enzymatic.

## Reaction sequence 3 (genes listed for only part of it)
1) Pyruvate => (R)-2-Methylmalate. Reaction R07399. No gene is listed for this step.
2) (R)-2-Methylmalate => 2-Methylmaleate. (R)-2-Methylmalate <=> 2-Methylmaleate + H2O (R03896, EC 4.2.1.35). Catalysed by 3-isopropylmalate/(R)-2-methylmalate dehydratase large subunit: leuC; 3-isopropylmalate/(R)-2-methylmalate dehydratase small subunit: leuD.
3) 2-Methylmaleate => D-erythro-3-Methylmalate. 2-Methylmaleate + H2O <=> D-erythro-3-Methylmalate (R03898, EC 4.2.1.35). Catalysed by 3-isopropylmalate/(R)-2-methylmalate dehydratase large subunit: leuC; 3-isopropylmalate/(R)-2-methylmalate dehydratase small subunit: leuD.
4) D-erythro-3-Methylmalate => 2-Oxobutanoate. 2-Oxobutanoate + CO2 + NADH + H+ <=> D-erythro-3-Methylmalate + NAD+ (R00994, EC 1.1.1.85). Catalysed by 3-isopropylmalate dehydrogenase: leuB.

## Further reactions
* L-Threonine => 2-Oxobutanoate. L-Threonine <=> 2-Oxobutanoate + Ammonia (R00996, EC 4.3.1.19). Catalysed by threonine dehydratase: tdcB (GZ59_16070), ilvA (GZ59_42890).
* 3-Methyl-2-oxobutanoic acid <=> L-Valine. L-Valine + Pyruvate <=> 3-Methyl-2-oxobutanoic acid + L-Alanine (R01215, EC 2.6.1.66). Catalysed by valine--pyruvate aminotransferase: GZ59_44820; alanine-synthesizing transaminase: GZ59_30380.
* L-Leucine <=> 4-Methyl-2-oxopentanoate. L-Leucine + 2-Oxoglutarate <=> 4-Methyl-2-oxopentanoate + L-Glutamate (R01090, EC 2.6.1.42). Catalysed by branched-chain amino acid aminotransferase: ilvE, GZ59_29800.

Name of this pathway: Valine, leucine and isoleucine biosynthesis - Pectobacterium atrosepticum 21A
KEGG pathway pato00290
Class: Metabolism > Amino acid metabolism

## Modules complete in this genome
* Valine/isoleucine biosynthesis, pyruvate => valine / 2-oxobutanoate => isoleucine (M00019)
* Isoleucine biosynthesis, threonine => 2-oxobutanoate => isoleucine (M00570)
* Leucine biosynthesis, 2-oxoisovalerate => 2-oxoisocaproate (M00432)
